One subsystem of 2702.327 (emmamglass/bacterialvaginosis_interactions), a genome-scale metabolic model of Gardnerella vaginalis: 3 reactions and 4 genes.
The model file names no subsystems; reactions are grouped by the subsystem or pathway that their identifiers have in BiGG, VMH, KEGG or MetaCyc, so a group may be only a fragment of its pathway.
Gene identifiers with a prefix, such as gvh:HMPREF9231_0868, appear to be sequence matches in KEGG and can belong to other species.

- 1,2-Ethanediol + NAD <-> NADH + H+ + Glycolaldehyde in the cytosol. 1,2-Ethanediol:Nad+ Oxidoreductase (EC 1.1.1.77), encoded by gvh:HMPREF9231_0868.
- 2-Phosphoglycolate + H2O -> Phosphate + Glycolate in the cytosol. Phosphoglycolate Phosphatase, Glyoxysomal (EC 3.1.3.18), encoded by gvh:HMPREF9231_0751 or cgy:CGLY_10085.
- H2O + 10-Formyltetrahydrofolate <-> Formate + H+ + Tetrahydrofolate in the cytosol. Formyltetrahydrofolate Hydrolase (EC 3.5.1.10), encoded by hae:halTADL_3051.

Subsystem: Glyoxylate and dicarboxylate metabolism